C_difficile_630 (cumbof/muODE): incomplete reductive TCA cycle
Organism: an organism or community that the file does not name
6 reactions and 5 genes.

- ATP + CoA + Succinate ⇌ Phosphate + ADP + Succinyl-CoA in the cytosol. Succinate:CoA ligase (ADP-forming) (EC 6.2.1.5), no gene assigned.
- H+ + ATP + CoA + Itaconate ⇌ Phosphate + ADP + Itaconyl-CoA in the cytosol. Itaconate:CoA ligase (ADP-forming) (EC 6.2.1.5), no gene assigned.
- Pyruvate + ATP + H2CO3 → Phosphate + H+ + ADP + Oxaloacetate in the cytosol. Pyruvate:carbon-dioxide ligase (ADP-forming) (EC 6.4.1.1), encoded by NC_009089_1_24.
- H+ + CO2 + Acetyl-CoA + 2 Reducedferredoxin ⇌ Pyruvate + CoA + 2 Oxidizedferredoxin in the cytosol. pyruvate ferredoxin oxidoreductase (EC 1.2.7.1), no gene assigned.
- 2 H+ + Pyruvate + FMN + CoA → CO2 + Acetyl-CoA + FMNH2 in the cytosol. PDH2 (EC 1.2.7.1), no gene assigned.
- CoA + 2-Oxobutyrate + 2 Oxidizedferredoxin → H+ + CO2 + Propionyl-CoA + 2 Reducedferredoxin in the cytosol. 2-oxobutanoate:ferredoxin 2-oxidoreductase (CoA-propionylating) (EC 1.2.7.1), encoded by (NC_009089_1_126 or NC_009089_1_2284 or NC_009089_1_2518) and NC_009089_1_127.

Genes: NC_009089_1_24, NC_009089_1_126, NC_009089_1_2284, NC_009089_1_2518, NC_009089_1_127